Folate biosynthesis in an organism or community that the file does not name
Subsystem of gapfilled_cpd00067_c0 (C-CoMP-STC/GEM-mit1002), a genome-scale metabolic model of an organism or community that the file does not name. It holds 17 reactions and 18 genes.
The model file names no subsystems; reactions are grouped by the subsystem or pathway that their identifiers have in BiGG, VMH, KEGG or MetaCyc, so a group may be only a fragment of its pathway.

1. 5,6,7,8-tetrahydrobiopterin:NAD+ oxidoreductase, EC 1.5.1.34, 1.6.99.7
   NADH + H+ + Dihydrobiopterin <-> NAD + Tetrahydrobiopterin  (cytosol)
   Genes: 826

2. 5,6,7,8-tetrahydrobiopterin:NADP+ oxidoreductase, EC 1.5.1.34
   NADPH + H+ + Dihydrobiopterin <-> NADP + Tetrahydrobiopterin  (cytosol)
   Genes: 826

3. chorismate:L-glutamine aminotransferase, EC 2.6.1.85
   L-Glutamine + Chorismate <-> L-Glutamate + ADC  (cytosol)
   Genes: 1929 or 423

4. 7,8-dihydropteroate:L-glutamate ligase (ADP-forming), EC 6.3.2.12, 6.3.2.17
   ATP + L-Glutamate + Dihydropteroate -> ADP + Phosphate + H+ + Dihydrofolate  (cytosol)
   Genes: 2442 and 2442

5. Tetrahydrofolate:L-glutamate gamma-ligase (ADP-forming), EC 6.3.2.17
   ATP + L-Glutamate + Tetrahydrofolate -> ADP + Phosphate + H+ + THF-L-glutamate  (cytosol)
   Genes: 2442

6. 4-amino-4-deoxychorismate pyruvate-lyase, EC 4.1.3.38
   ADC -> Pyruvate + H+ + ABEE  (cytosol)
   Genes: 1667

7. 2-amino-4-hydroxy-6-hydroxymethyl-7,8-dihydropteridine-diphosphate:4-aminobenzoate 2-amino-4-hydroxydihydropteridine-6-methenyltransferase, EC 2.5.1.15
   ABEE + 2-Amino-4-hydroxy-6-hydroxymethyl-7-8-dihydropteridinediphosphate -> PPi + H+ + Dihydropteroate  (cytosol)
   Genes: 3572 or 721 or 1789

8. 2-amino-4-hydroxy-6-hydroxymethyl-7,8-dihydropteridine:4-aminobenzoate 2-amino-4-hydroxydihydropteridine-6-methenyltransferase, EC 2.5.1.15
   ABEE + 6-hydroxymethyl dihydropterin <-> H2O + Dihydropteroate  (cytosol)
   Genes: 3572 or 721 or 1789

9. GTP 8,9-hydrolase, EC 3.5.4.16
   H2O + GTP -> Formamidopyrimidine nucleoside triphosphate  (cytosol)
   Genes: 3740 or 3636

10. formamidopyrimidine nucleoside triphosphate amidohydrolase, EC 3.5.4.16
   H2O + Formamidopyrimidine nucleoside triphosphate <-> Formate + H+ + 2,5-Diaminopyrimidine nucleoside triphosphate  (cytosol)
   Genes: 3740 or 3636

11. 2,5-Diaminopyrimidine nucleoside triphosphate mutase, EC 3.5.4.16
   2,5-Diaminopyrimidine nucleoside triphosphate <-> 2,5-Diamino-6-(5'-triphosphoryl-3',4'-trihydroxy-2'-oxopentyl)- amino-4-oxopyrimidine  (cytosol)
   Genes: 3740 or 3636

12. 2-Amino-4-hydroxy-6-(erythro-1,2,3-trihydroxypropyl) dihydropteridine triphosphate hydrolase, EC 3.5.4.16
   2,5-Diamino-6-(5'-triphosphoryl-3',4'-trihydroxy-2'-oxopentyl)- amino-4-oxopyrimidine -> H2O + 7,8-Dihydroneopterin 3'-triphosphate  (cytosol)
   Genes: 3740 or 1893 or 3636

13. Dihydroneopterin triphosphate pyrophosphatase, EC 3.6.1.-, 3.6.1.67
   H2O + 7,8-Dihydroneopterin 3'-triphosphate -> PPi + 2 H+ + Dihydroneopterin phosphate  (cytosol)
   Genes: 1290

14. 2-Amino-4-hydroxy-6-(erythro-1,2,3-trihydroxypropyl) dihydropteridine triphosphate phosphohydrolase (alkaline optimum), EC 3.1.3.1
   3 H2O + 7,8-Dihydroneopterin 3'-triphosphate -> 3 Phosphate + 3 H+ + Dihydroneopterin  (cytosol)
   Genes: 2338 or 2948 or 2731 or 3489

15. 2-amino-4-hydroxy-6-(D-erythro-1,2,3-trihydroxypropyl)-7,8-dihydropteridine glycolaldehyde-lyase, EC 4.1.2.25
   Dihydroneopterin <-> Glycolaldehyde + 6-hydroxymethyl dihydropterin  (cytosol)
   Genes: 720

16. ATP:2-amino-4-hydroxy-6-hydroxymethyl-7,8-dihydropteridine 6'-pyrophosphotransferase, EC 2.7.6.3
   ATP + 6-hydroxymethyl dihydropterin -> AMP + H+ + 2-Amino-4-hydroxy-6-hydroxymethyl-7-8-dihydropteridinediphosphate  (cytosol)
   Genes: 3572 or 721

17. 7-aminomethyl-7-carbaguanine:NADP+ oxidoreductase, EC 1.7.1.13
   2 NADP + Base Q <-> 2 NADPH + 3 H+ + 7-Cyano-7-deazaguanine  (cytosol)
   Genes: 963